2-Oxocarboxylic acid metabolism - Nocardiopsis alba
KEGG pathway nal01210
Organism: Nocardiopsis alba (Prokaryotes > Bacteria > Actinomycetota > Nocardiopsis)
Genes are placed on KEGG's reference pathway by orthology. The organism may not use every step.
Only part of this genome's gene assignments is listed here.
Class: Pathway map

## Valine/isoleucine biosynthesis, pyruvate => valine / 2-oxobutanoate => isoleucine (module M00019, complete in this genome)
(1) Pyruvate => (S)-2-Acetolactate. (S)-2-Acetolactate + CO2 <=> 2 Pyruvate (R00226, EC 2.2.1.6). Catalysed by acetolactate synthase I/II/III large subunit: ilvB (B005_2998), B005_3816; acetolactate synthase I/III small subunit: ilvN (B005_2999).
(2) (S)-2-Acetolactate <=> 3-Hydroxy-3-methyl-2-oxobutanoic acid (R05071, EC 1.1.1.86). Catalysed by ketol-acid reductoisomerase: ilvC (B005_3000).
(3) 3-Hydroxy-3-methyl-2-oxobutanoic acid => (R)-2,3-Dihydroxy-3-methylbutanoate. (R)-2,3-Dihydroxy-3-methylbutanoate + NADP+ <=> 3-Hydroxy-3-methyl-2-oxobutanoic acid + NADPH + H+ (R04440, EC 1.1.1.86). Catalysed by ketol-acid reductoisomerase: ilvC.
* Alternative to steps 2-3: (S)-2-Acetolactate => (R)-2,3-Dihydroxy-3-methylbutanoate. (R)-2,3-Dihydroxy-3-methylbutanoate + NADP+ <=> (S)-2-Acetolactate + NADPH + H+ (R04439, EC 1.1.1.86). Catalysed by ketol-acid reductoisomerase: ilvC.
(4) (R)-2,3-Dihydroxy-3-methylbutanoate => 3-Methyl-2-oxobutanoic acid. (R)-2,3-Dihydroxy-3-methylbutanoate <=> 3-Methyl-2-oxobutanoic acid + H2O (R04441, EC 4.2.1.9). Catalysed by dihydroxy-acid dehydratase: ilvD (B005_0526).
(5) 3-Methyl-2-oxobutanoic acid <=> L-Valine. L-Valine + 2-Oxoglutarate <=> 3-Methyl-2-oxobutanoic acid + L-Glutamate (R01214, EC 2.6.1.42). Catalysed by branched-chain amino acid aminotransferase: B005_0231, ilvE (B005_3009).
(6) New starting compound: 2-Oxobutanoate => (S)-2-Aceto-2-hydroxybutanoate. Pyruvate + 2-Oxobutanoate <=> (S)-2-Aceto-2-hydroxybutanoate + CO2 (R08648, EC 2.2.1.6). Catalysed by acetolactate synthase I/II/III large subunit: ilvB, B005_3816; acetolactate synthase I/III small subunit: ilvN.
(7) (S)-2-Aceto-2-hydroxybutanoate <=> (R)-3-Hydroxy-3-methyl-2-oxopentanoate (R05069, EC 1.1.1.86). Catalysed by ketol-acid reductoisomerase: ilvC.
(8) (R)-3-Hydroxy-3-methyl-2-oxopentanoate => (R)-2,3-Dihydroxy-3-methylpentanoate. (R)-2,3-Dihydroxy-3-methylpentanoate + NADP+ <=> (R)-3-Hydroxy-3-methyl-2-oxopentanoate + NADPH + H+ (R05068, EC 1.1.1.86). Catalysed by ketol-acid reductoisomerase: ilvC.
(9) (R)-2,3-Dihydroxy-3-methylpentanoate => (S)-3-Methyl-2-oxopentanoic acid. (R)-2,3-Dihydroxy-3-methylpentanoate <=> (S)-3-Methyl-2-oxopentanoic acid + H2O (R05070, EC 4.2.1.9). Catalysed by dihydroxy-acid dehydratase: ilvD.
(10) (S)-3-Methyl-2-oxopentanoic acid <=> L-Isoleucine. L-Isoleucine + 2-Oxoglutarate <=> (S)-3-Methyl-2-oxopentanoic acid + L-Glutamate (R02199, EC 2.6.1.42). Catalysed by branched-chain amino acid aminotransferase: B005_0231, ilvE.

## Citrate cycle, first carbon oxidation, oxaloacetate => 2-oxoglutarate (module M00010, complete in this genome)
(1) Oxaloacetate + Acetyl-CoA => Citrate. Citrate + CoA <=> Acetyl-CoA + H2O + Oxaloacetate (R00351, EC 2.3.3.1). Catalysed by citrate synthase: gltA (B005_2438).
(2) Citrate => Isocitrate. Citrate <=> cis-Aconitate + H2O (R01325, EC 4.2.1.3). Catalysed by aconitate hydratase: acnA (B005_5398). Then: Isocitrate <=> cis-Aconitate + H2O (R01900, EC 4.2.1.3). Catalysed by aconitate hydratase: acnA. Alternatively: Citrate <=> Isocitrate (R01324, EC 4.2.1.3). Catalysed by aconitate hydratase: acnA.
(3) Isocitrate => 2-Oxoglutarate. Isocitrate + NADP+ <=> Oxalosuccinate + NADPH + H+ (R01899, EC 1.1.1.42). Catalysed by isocitrate dehydrogenase: B005_1126. Then: Oxalosuccinate <=> 2-Oxoglutarate + CO2 (R00268, EC 1.1.1.42). Catalysed by isocitrate dehydrogenase: B005_1126. Alternatively: Isocitrate + NADP+ <=> 2-Oxoglutarate + CO2 + NADPH + H+ (R00267, EC 1.1.1.42). Catalysed by isocitrate dehydrogenase: B005_1126.

## Ornithine biosynthesis, glutamate => ornithine (module M00028, complete in this genome)
(1) L-Glutamate => N-Acetyl-L-glutamate. Acetyl-CoA + L-Glutamate <=> CoA + N-Acetyl-L-glutamate (R00259, EC 2.3.1.1). Catalysed by amino-acid N-acetyltransferase: B005_2574; glutamate N-acetyltransferase / amino-acid N-acetyltransferase: B005_0022, argJ (B005_1386); N-acetylglutamate synthase: B005_0392.
(2) N-Acetyl-L-glutamate => N-Acetyl-L-glutamate 5-phosphate. ATP + N-Acetyl-L-glutamate <=> ADP + N-Acetyl-L-glutamate 5-phosphate (R02649, EC 2.7.2.8). Catalysed by acetylglutamate kinase: argB (B005_0021).
(3) N-Acetyl-L-glutamate 5-phosphate => N-Acetyl-L-glutamate 5-semialdehyde. N-Acetyl-L-glutamate 5-semialdehyde + Orthophosphate + NADP+ <=> N-Acetyl-L-glutamate 5-phosphate + NADPH + H+ (R03443, EC 1.2.1.38). Catalysed by N-acetyl-gamma-glutamyl-phosphate reductase: argC (B005_0023).
(4) N-Acetyl-L-glutamate 5-semialdehyde => N-Acetylornithine. N-Acetylornithine + 2-Oxoglutarate <=> N-Acetyl-L-glutamate 5-semialdehyde + L-Glutamate (R02283, EC 2.6.1.11). Catalysed by acetylornithine/N-succinyldiaminopimelate aminotransferase: argD (B005_0020).
(5) N-Acetylornithine => L-Ornithine. N-Acetylornithine + H2O <=> Acetate + L-Ornithine (R00669, EC 3.5.1.16). Catalysed by acetylornithine deacetylase: B005_1398. Alternatively: N-Acetylornithine + L-Glutamate <=> L-Ornithine + N-Acetyl-L-glutamate (R02282, EC 2.3.1.35). Catalysed by glutamate N-acetyltransferase / amino-acid N-acetyltransferase: B005_0022, argJ.

## Leucine biosynthesis, 2-oxoisovalerate => 2-oxoisocaproate (module M00432, complete in this genome)
(1) 3-Methyl-2-oxobutanoic acid + Acetyl-CoA => alpha-Isopropylmalate. alpha-Isopropylmalate + CoA <=> Acetyl-CoA + 3-Methyl-2-oxobutanoic acid + H2O (R01213, EC 2.3.3.13). Catalysed by 2-isopropylmalate synthase: B005_3010, leuA (B005_3633).
(2) alpha-Isopropylmalate => (2R,3S)-3-Isopropylmalate. alpha-Isopropylmalate <=> 2-Isopropylmaleate + H2O (R03968, EC 4.2.1.33). Catalysed by 3-isopropylmalate/(R)-2-methylmalate dehydratase large subunit: leuC (B005_3028); 3-isopropylmalate/(R)-2-methylmalate dehydratase small subunit: leuD (B005_3029). Then: (2R,3S)-3-Isopropylmalate <=> 2-Isopropylmaleate + H2O (R04001, EC 4.2.1.33). Catalysed by 3-isopropylmalate/(R)-2-methylmalate dehydratase large subunit: leuC; 3-isopropylmalate/(R)-2-methylmalate dehydratase small subunit: leuD.
(3) (2R,3S)-3-Isopropylmalate => 4-Methyl-2-oxopentanoate. (2R,3S)-3-Isopropylmalate + NAD+ <=> (2S)-2-Isopropyl-3-oxosuccinate + NADH + H+ (R04426, EC 1.1.1.85). Catalysed by 3-isopropylmalate dehydrogenase: leuB (B005_3008). Then: 4-Methyl-2-oxopentanoate + CO2 <=> (2S)-2-Isopropyl-3-oxosuccinate (R01652). Non-enzymatic.

## Ectoine biosynthesis, aspartate => ectoine (module M00033, complete in this genome)
(1) L-Aspartate => 4-Phospho-L-aspartate. ATP + L-Aspartate <=> ADP + 4-Phospho-L-aspartate (R00480, EC 2.7.2.4). Catalysed by aspartate kinase: B005_2029.
(2) 4-Phospho-L-aspartate => L-Aspartate 4-semialdehyde. L-Aspartate 4-semialdehyde + Orthophosphate + NADP+ <=> 4-Phospho-L-aspartate + NADPH + H+ (R02291, EC 1.2.1.11). Catalysed by aspartate-semialdehyde dehydrogenase: asd (B005_2030).
(3) L-Aspartate 4-semialdehyde => L-2,4-Diaminobutanoate. L-Glutamate + L-Aspartate 4-semialdehyde <=> 2-Oxoglutarate + L-2,4-Diaminobutanoate (R06977, EC 2.6.1.76). Catalysed by diaminobutyrate-2-oxoglutarate transaminase: ectB (B005_2811).
(4) L-2,4-Diaminobutanoate => N(gamma)-Acetyldiaminobutyrate. L-2,4-Diaminobutanoate + Acetyl-CoA <=> N(gamma)-Acetyldiaminobutyrate + CoA (R06978, EC 2.3.1.178). Catalysed by L-2,4-diaminobutyric acid acetyltransferase: ectA (B005_2810).
(5) N(gamma)-Acetyldiaminobutyrate => Ectoine. N(gamma)-Acetyldiaminobutyrate <=> H2O + Ectoine (R06979, EC 4.2.1.108). Catalysed by L-ectoine synthase: B005_2813, B005_4298.

## Isoleucine biosynthesis, pyruvate => 2-oxobutanoate (module M00535, partly present)
(1) Pyruvate => (R)-2-Methylmalate. Reaction R07399.
(2) (R)-2-Methylmalate => 2-Methylmaleate. (R)-2-Methylmalate <=> 2-Methylmaleate + H2O (R03896, EC 4.2.1.35). Catalysed by 3-isopropylmalate/(R)-2-methylmalate dehydratase large subunit: leuC; 3-isopropylmalate/(R)-2-methylmalate dehydratase small subunit: leuD.
(3) 2-Methylmaleate => D-erythro-3-Methylmalate. 2-Methylmaleate + H2O <=> D-erythro-3-Methylmalate (R03898, EC 4.2.1.35). Catalysed by 3-isopropylmalate/(R)-2-methylmalate dehydratase large subunit: leuC; 3-isopropylmalate/(R)-2-methylmalate dehydratase small subunit: leuD.
(4) D-erythro-3-Methylmalate => 2-Oxobutanoate. 2-Oxobutanoate + CO2 + NADH + H+ <=> D-erythro-3-Methylmalate + NAD+ (R00994, EC 1.1.1.85). Catalysed by 3-isopropylmalate dehydrogenase: leuB.

## Further reactions
* Links 2-Oxoglutarate + L-Phenylalanine and L-Glutamate + Phenylpyruvate. L-Phenylalanine + 2-Oxoglutarate <=> Phenylpyruvate + L-Glutamate (R00694, EC 2.6.1.1). Catalysed by aspartate aminotransferase: B005_2677, B005_3498.
* Links 2-Oxoglutarate + L-Tyrosine and L-Glutamate + 3-(4-Hydroxyphenyl)pyruvate. L-Tyrosine + 2-Oxoglutarate <=> 3-(4-Hydroxyphenyl)pyruvate + L-Glutamate (R00734, EC 2.6.1.1). Catalysed by aspartate aminotransferase: B005_2677, B005_3498.
* 2-Oxoglutarate => Succinyl-CoA. 2 Reduced ferredoxin + Succinyl-CoA + CO2 + 2 H+ <=> 2 Oxidized ferredoxin + 2-Oxoglutarate + CoA (R01197, EC 1.2.7.11, 1.2.7.3). Catalysed by 2-oxoglutarate/2-oxoacid ferredoxin oxidoreductase subunit alpha: B005_2653; 2-oxoglutarate/2-oxoacid ferredoxin oxidoreductase subunit beta: B005_2652.
* 2-Oxoglutarate => Succinyl-CoA. 2-Oxoglutarate + CoA + NAD+ <=> Succinyl-CoA + CO2 + NADH + H+ (R08549, EC 1.2.1.105). Catalysed by dihydrolipoyl dehydrogenase: B005_0129, B005_1773; multifunctional 2-oxoglutarate metabolism enzyme: sucA (B005_0846).
* 2-Oxoadipate => Glutaryl-CoA. 2-Oxoadipate + CoA + NAD+ <=> Glutaryl-CoA + CO2 + NADH + H+ (R01933, EC 1.2.1.-). Catalysed by dihydrolipoyl dehydrogenase: B005_0129, B005_1773.
* 2-Oxoadipate <=> L-2-Aminoadipate. L-2-Aminoadipate + 2-Oxoglutarate <=> 2-Oxoadipate + L-Glutamate (R01939, EC 2.6.1.39). Catalysed by 2-aminoadipate transaminase: B005_4588.
* Pyruvate => Acetyl-CoA. Pyruvate + CoA + NAD+ <=> Acetyl-CoA + CO2 + NADH + H+ (R00209, EC 1.2.1.104). Catalysed by pyruvate dehydrogenase E1 component subunit alpha: B005_2063; pyruvate dehydrogenase E1 component subunit beta: B005_2062; dihydrolipoyl dehydrogenase: B005_0129, B005_1773; pyruvate dehydrogenase E2 component (dihydrolipoyllysine-residue acetyltransferase): B005_0130, B005_0131, B005_2061.
* Pyruvate => Acetyl-CoA. 2 Reduced ferredoxin + Acetyl-CoA + CO2 + 2 H+ <=> 2 Oxidized ferredoxin + Pyruvate + CoA (R01196, EC 1.2.7.11). Catalysed by 2-oxoglutarate/2-oxoacid ferredoxin oxidoreductase subunit alpha: B005_2653; 2-oxoglutarate/2-oxoacid ferredoxin oxidoreductase subunit beta: B005_2652.
* 3-Methyl-2-oxobutanoic acid => 2-Methylpropanoyl-CoA. 3-Methyl-2-oxobutanoic acid + CoA + NAD+ <=> 2-Methylpropanoyl-CoA + CO2 + NADH + H+ (R01210, EC 1.2.1.25). Catalysed by 2-oxoisovalerate dehydrogenase E1 component subunit alpha: B005_0199, B005_1703, B005_1943; 2-oxoisovalerate dehydrogenase E1 component subunit beta: B005_0198, B005_1702, B005_1942; dihydrolipoyl dehydrogenase: B005_0129, B005_1773; 2-oxoisovalerate dehydrogenase E2 component (dihydrolipoyl transacylase): B005_1701, B005_1941.
* 2-Oxobutanoate <=> (S)-2-Aminobutanoate. (S)-2-Aminobutanoate + 2-Oxoglutarate <=> 2-Oxobutanoate + L-Glutamate (R10991, EC 2.6.1.42). Catalysed by branched-chain amino acid aminotransferase: B005_0231, ilvE.
* (S)-3-Methyl-2-oxopentanoic acid => (S)-2-Methylbutanoyl-CoA. (S)-3-Methyl-2-oxopentanoic acid + CoA + NAD+ <=> (S)-2-Methylbutanoyl-CoA + CO2 + NADH + H+ (R03171, EC 1.2.1.25). Catalysed by 2-oxoisovalerate dehydrogenase E1 component subunit alpha: B005_0199, B005_1703, B005_1943; 2-oxoisovalerate dehydrogenase E1 component subunit beta: B005_0198, B005_1702, B005_1942; dihydrolipoyl dehydrogenase: B005_0129, B005_1773; 2-oxoisovalerate dehydrogenase E2 component (dihydrolipoyl transacylase): B005_1701, B005_1941.
* Oxaloacetate <=> L-Aspartate. L-Aspartate + 2-Oxoglutarate <=> Oxaloacetate + L-Glutamate (R00355, EC 2.6.1.1). Catalysed by aspartate aminotransferase: B005_2677, B005_3498.
* alpha-Isopropylmalate => (2R,3S)-3-Isopropylmalate. (2R,3S)-3-Isopropylmalate <=> alpha-Isopropylmalate (R10170, EC 4.2.1.33). Catalysed by 3-isopropylmalate/(R)-2-methylmalate dehydratase large subunit: leuC; 3-isopropylmalate/(R)-2-methylmalate dehydratase small subunit: leuD.
* (2R,3S)-3-Isopropylmalate => 4-Methyl-2-oxopentanoate. (2R,3S)-3-Isopropylmalate + NAD+ <=> 4-Methyl-2-oxopentanoate + CO2 + NADH + H+ (R10052, EC 1.1.1.85). Catalysed by 3-isopropylmalate dehydrogenase: leuB.
* 4-Methyl-2-oxopentanoate <=> L-Leucine. L-Leucine + 2-Oxoglutarate <=> 4-Methyl-2-oxopentanoate + L-Glutamate (R01090, EC 2.6.1.42). Catalysed by branched-chain amino acid aminotransferase: B005_0231, ilvE.
* 4-Methyl-2-oxopentanoate => 3-Methylbutanoyl-CoA. 4-Methyl-2-oxopentanoate + CoA + NAD+ <=> 3-Methylbutanoyl-CoA + CO2 + NADH + H+ (R01651, EC 1.2.1.25). Catalysed by 2-oxoisovalerate dehydrogenase E1 component subunit alpha: B005_0199, B005_1703, B005_1943; 2-oxoisovalerate dehydrogenase E1 component subunit beta: B005_0198, B005_1702, B005_1942; dihydrolipoyl dehydrogenase: B005_0129, B005_1773; 2-oxoisovalerate dehydrogenase E2 component (dihydrolipoyl transacylase): B005_1701, B005_1941.
* L-Alanine <=> Pyruvate. L-Alanine + Glyoxylate <=> Pyruvate + Glycine (R00369, EC 2.6.1.44, 2.6.1.-). Catalysed by alanine-glyoxylate transaminase / serine-glyoxylate transaminase / serine-pyruvate transaminase: B005_5124; 2-aminoadipate transaminase: B005_4588.
* 2-(2'-Methylthio)ethylmalic acid <=> 3-(2'-Methylthio)ethylmalic acid (R08620, EC 4.2.1.170). Catalysed by 3-isopropylmalate/(R)-2-methylmalate dehydratase large subunit: leuC.
* Links 2-Oxo-5-methylthiopentanoic acid and Homomethionine. 2-Oxo-5-methylthiopentanoic acid + L-Amino acid <=> Homomethionine + 2-Oxo acid (R08622, EC 2.6.1.-). Catalysed by branched-chain amino acid aminotransferase: B005_0231, ilvE.
* 2-(3'-Methylthio)propylmalic acid <=> 3-(3'-Methylthio)propylmalic acid (R08624, EC 4.2.1.170). Catalysed by 3-isopropylmalate/(R)-2-methylmalate dehydratase large subunit: leuC.
* Links 2-Oxo-6-methylthiohexanoic acid and Dihomomethionine. 2-Oxo-6-methylthiohexanoic acid + L-Amino acid <=> Dihomomethionine + 2-Oxo acid (R08626, EC 2.6.1.-). Catalysed by branched-chain amino acid aminotransferase: B005_0231, ilvE.
* 2-(4'-Methylthio)butylmalic acid <=> 3-(4'-Methylthio)butylmalic acid (R08628, EC 4.2.1.170). Catalysed by 3-isopropylmalate/(R)-2-methylmalate dehydratase large subunit: leuC.
* 2-(5'-Methylthio)pentylmalic acid <=> 3-(5'-Methylthio)pentylmalic acid (R08634, EC 4.2.1.170). Catalysed by 3-isopropylmalate/(R)-2-methylmalate dehydratase large subunit: leuC.
* 2-(6'-Methylthio)hexylmalic acid <=> 3-(6'-Methylthio)hexylmalic acid (R08641, EC 4.2.1.170). Catalysed by 3-isopropylmalate/(R)-2-methylmalate dehydratase large subunit: leuC.
* 2-(7'-Methylthio)heptylmalic acid <=> 3-(7'-Methylthio)heptylmalic acid (R08645, EC 4.2.1.170). Catalysed by 3-isopropylmalate/(R)-2-methylmalate dehydratase large subunit: leuC.

## Modules complete in this genome
* Valine/isoleucine biosynthesis, pyruvate => valine / 2-oxobutanoate => isoleucine (M00019)
* Ornithine biosynthesis, glutamate => ornithine (M00028)
* Ectoine biosynthesis, aspartate => ectoine (M00033)
* Citrate cycle, first carbon oxidation, oxaloacetate => 2-oxoglutarate (M00010)
* Citrate cycle, second carbon oxidation, 2-oxoglutarate => oxaloacetate (M00011)
* Leucine biosynthesis, 2-oxoisovalerate => 2-oxoisocaproate (M00432)
* Pyruvate oxidation, pyruvate => acetyl-CoA (M00307)
